One subsystem of Klebsiella_pneumoniae_subsp._pneumoniae_HS11286_Metacyc (JunGeng/Microbiota-D3), a genome-scale metabolic model of Klebsiella pneumoniae subsp. pneumoniae HS11286: 3 reactions and 5 genes.

1. 2-aminoethylphosphonate aminotransferase, EC 2.6.1.37
   (2-aminoethyl)phosphonate + pyruvate <-> phosphonoacetaldehyde + L-alanine  (system)
   Genes: KPHS_52340 [YP_005229534.1]

2. phosphonoacetaldehyde hydrolase, EC 3.11.1.1
   phosphonoacetaldehyde + H2O <-> acetaldehyde + H+ + phosphate  (system)
   Genes: KPHS_52350 [YP_005229535.1]

3. acetaldehyde dehydrogenase (acylating);acetaldehyde dehydrogenase (acetylating);acylating aldehyde dehydrogenase, EC 1.2.1.10
   acetaldehyde + coenzyme A + NAD+ <-> acetyl-CoA + NADH + H+  (system)
   Genes: KPHS_31000 [YP_005227400.1] or KPHS_31950 [YP_005227495.1] or KPHS_38590 [YP_005228159.1]

Genes: KPHS_31000, KPHS_31950, KPHS_38590, KPHS_52340, KPHS_52350

Subsystem: 2-aminoethylphosphonate degradation I